One subsystem of Model Exported from COBRA Toolbox (hongzhonglu/yeast_GEM_multi_omics_analysis), a genome-scale metabolic model of Saccharomyces cerevisiae S288C: 33 reactions and 12 genes.

reaction | equation | compartment | EC | gene rule | PMID
cis-prenyltransferase step 01 | farnesyl diphosphate + isopentenyl diphosphate => diphosphate + geranylgeranyl diphosphate | cytoplasm | - | RER2 or SRT1 | -
cis-prenyltransferase step 02 | geranylgeranyl diphosphate + isopentenyl diphosphate => diphosphate + pentaprenyl diphosphate | cytoplasm | - | RER2 or SRT1 | -
cis-prenyltransferase step 03 | isopentenyl diphosphate + pentaprenyl diphosphate => diphosphate + hexaprenyl diphosphate | cytoplasm | - | RER2 or SRT1 | -
cis-prenyltransferase step 04 | hexaprenyl diphosphate + isopentenyl diphosphate => diphosphate + heptaprenyl diphosphate | cytoplasm | - | RER2 or SRT1 | -
cis-prenyltransferase step 05 | heptaprenyl diphosphate + isopentenyl diphosphate => diphosphate + octaprenyl diphosphate | cytoplasm | - | RER2 or SRT1 | -
cis-prenyltransferase step 06 | isopentenyl diphosphate + octaprenyl diphosphate => diphosphate + nonaprenyl diphosphate | cytoplasm | - | RER2 or SRT1 | -
cis-prenyltransferase step 07 | isopentenyl diphosphate + nonaprenyl diphosphate => decaprenyl diphosphate + diphosphate | cytoplasm | - | RER2 or SRT1 | -
cis-prenyltransferase step 08 | decaprenyl diphosphate + isopentenyl diphosphate => diphosphate + undecaprenyl diphosphate | cytoplasm | - | RER2 or SRT1 | -
cis-prenyltransferase step 09 | isopentenyl diphosphate + undecaprenyl diphosphate => diphosphate + dodecaprenyl diphosphate | cytoplasm | - | RER2 or SRT1 | -
cis-prenyltransferase step 10 | dodecaprenyl diphosphate + isopentenyl diphosphate => diphosphate + tridecaprenyl diphosphate | cytoplasm | - | RER2 or SRT1 | -
cis-prenyltransferase step 11 | isopentenyl diphosphate + tridecaprenyl diphosphate => diphosphate + tetradecaprenyl diphosphate | cytoplasm | - | RER2 or SRT1 | -
cis-prenyltransferase step 12 | isopentenyl diphosphate + tetradecaprenyl diphosphate => diphosphate + pentadecaprenyl diphosphate | cytoplasm | - | RER2 or SRT1 | -
cis-prenyltransferase step 13 | isopentenyl diphosphate + pentadecaprenyl diphosphate => diphosphate + hexadecaprenyl diphosphate | cytoplasm | - | RER2 or SRT1 | -
cis-prenyltransferase step 14 | hexadecaprenyl diphosphate + isopentenyl diphosphate <=> diphosphate + heptadecaprenyl diphosphate | cytoplasm | - | RER2 or SRT1 | -
cis-prenyltransferase step 15 | heptadecaprenyl diphosphate + isopentenyl diphosphate <=> diphosphate + octadecaprenyl diphosphate | cytoplasm | - | RER2 or SRT1 | -
cis-prenyltransferase step 16 | isopentenyl diphosphate + octadecaprenyl diphosphate => diphosphate + nonadecaprenyl diphosphate | cytoplasm | - | RER2 or SRT1 | -
cis-prenyltransferase step 17 | isopentenyl diphosphate + nonadecaprenyl diphosphate => diphosphate + icosaprenyl diphosphate | cytoplasm | - | RER2 or SRT1 | -
cis-prenyltransferase step 18 | icosaprenyl diphosphate + isopentenyl diphosphate => diphosphate + henicosaprenyl diphosphate | cytoplasm | - | RER2 or SRT1 | -
cis-prenyltransferase step 19 | henicosaprenyl diphosphate + isopentenyl diphosphate => diphosphate + docosaprenyl diphosphate | cytoplasm | - | RER2 or SRT1 | -
hydroxymethylglutaryl CoA synthase | acetoacetyl-CoA + acetyl-CoA + H2O => 3-hydroxy-3-methylglutaryl-CoA + CoA + H+ | cytoplasm | - | ERG13 | -
hydroxymethylglutaryl CoA reductase | 3-hydroxy-3-methylglutaryl-CoA + 2 H+ + 2 NADPH => (R)-mevalonate + CoA + 2 NADP(+) | cytoplasm | - | HMG2 or HMG1 | -
mevalonate kinase (atp) | (R)-mevalonate + ATP => (R)-5-phosphomevalonic acid + ADP + H+ | cytoplasm | - | ERG12 | -
phosphomevalonate kinase | (R)-5-phosphomevalonic acid + ATP => (R)-5-diphosphomevalonic acid + ADP | cytoplasm | - | ERG8 | -
mevalonate pyrophoshate decarboxylase | (R)-5-diphosphomevalonic acid + ATP => ADP + CO2 + isopentenyl diphosphate + phosphate | cytoplasm | - | MVD1 | -
dimethylallyltranstransferase | isopentenyl diphosphate + prenyl diphosphate(3-) => diphosphate + geranyl diphosphate | cytoplasm | - | ERG20 | -
geranyltranstransferase | geranyl diphosphate + isopentenyl diphosphate => farnesyl diphosphate + diphosphate | cytoplasm | - | ERG20 | -
farnesyltranstransferase | farnesyl diphosphate + isopentenyl diphosphate => geranylgeranyl diphosphate + diphosphate | cytoplasm | - | BTS1 | -
isopentenyl-diphosphate D-isomerase | isopentenyl diphosphate <=> prenyl diphosphate(3-) | cytoplasm | - | IDI1 | -
mevalonate kinase (ctp) | (R)-mevalonate + CTP => (R)-5-phosphomevalonic acid + CDP + H+ | cytoplasm | - | ERG12 | -
mevalonate kinase (gtp) | (R)-mevalonate + GTP => (R)-5-phosphomevalonic acid + GDP + H+ | cytoplasm | - | ERG12 | -
mevalonate kinase (UTP) | (R)-mevalonate + UTP => (R)-5-phosphomevalonic acid + H+ + UDP | cytoplasm | - | ERG12 | -
hydroxymethylglutaryl CoA synthase | acetoacetyl-CoA + acetyl-CoA + H2O => 3-hydroxy-3-methylglutaryl-CoA + CoA + H+ | cytoplasm | - | ERG13 | -
S-Adenosyl-L-methionine:protein-C-terminal-S-farnesyl-L-cysteine O-methyltransferase | S-adenosyl-L-methionine + Protein C-terminal S-farnesyl-L-cysteine <=> S-adenosyl-L-homocysteine + Protein C-terminal S-farnesyl-L-cysteine methyl ester | cytoplasm | - | STE14 | -

Subsystem: Terpenoid backbone biosynthesis